One subsystem of KBase model GCF_001456315.1, a genome-scale metabolic model of Xylella fastidiosa: 4 reactions and 7 genes.
The model file names no subsystems; reactions are grouped by the subsystem or pathway that their identifiers have in BiGG, VMH, KEGG or MetaCyc, so a group may be only a fragment of its pathway.

- ATP + D-Mannose <=> ADP + H+ + D-mannose-6-phosphate in the cytosol. ATP:D-mannose 6-phosphotransferase (EC 2.7.1.1, 2.7.1.7), encoded by XFHB_RS07780 and XFHB_RS08325.
- D-mannose-6-phosphate <=> D-Mannose1-phosphate in the cytosol. D-Mannose 6-phosphate 1,6-phosphomutase (EC 5.4.2.8), encoded by XFHB_RS01165 and XFHB_RS00655.
- GDP + D-Mannose1-phosphate <=> Phosphate + GDP-mannose in the cytosol. GDP:D-mannose-1-phosphate guanylyltransferase (EC 2.7.7.22), encoded by XFHB_RS01160.
- GDP-mannose => H2O + GDP-4-dehydro-D-rhamnose in the cytosol. GDP-mannose 4,6-hydro-lyase (GDP-4-dehydro-6-deoxy-D-mannose-forming) (EC 4.2.1.47), encoded by XFHB_RS02660 and XFHB_RS02655.

Genes: XFHB_RS02660, XFHB_RS02655, XFHB_RS07780, XFHB_RS08325, XFHB_RS01160, XFHB_RS01165, XFHB_RS00655

Subsystem: Fructose and mannose metabolism